D-Amino acid metabolism - Francisella tularensis subsp. holarctica F92
KEGG pathway fts00470
Organism: Francisella tularensis subsp. holarctica F92 (Prokaryotes > Bacteria > other Gammaproteobacteria > Francisella)
Derived from the reference map by orthology, which does not show that the pathway is active here.
Only part of this genome's gene assignments is listed here.
Class: Metabolism > Metabolism of other amino acids

## Reactions
  L-Alanine <=> D-Alanine (R00401, EC 5.1.1.1). Catalysed by alanine racemase: alr (F92_07405).
  D-Alanine => D-Alanyl-D-alanine. ATP + 2 D-Alanine <=> ADP + Orthophosphate + D-Alanyl-D-alanine (R01150, EC 6.3.2.4). Catalysed by D-alanine-D-alanine ligase: F92_10565.
  D-Glutamine => D-Glutamate. D-Glutamine + H2O <=> D-Glutamate + Ammonia (R01579, EC 3.5.1.2). Catalysed by glutaminase: F92_10510.
  D-Glutamate => UDP-N-acetylmuramoyl-L-alanyl-D-glutamate. ATP + UDP-N-acetylmuramoyl-L-alanine + D-Glutamate <=> ADP + Orthophosphate + UDP-N-acetylmuramoyl-L-alanyl-D-glutamate (R02783, EC 6.3.2.9). Catalysed by UDP-N-acetylmuramoylalanine--D-glutamate ligase: F92_08930.
